Lactobacillus brevis strain JK09-- (Tjmoutinho/Lactobacillus): Lysine biosynthesis
Organism: Levilactobacillus brevis
3 reactions.
The model file names no subsystems; reactions are grouped by the subsystem or pathway that their identifiers have in BiGG, VMH, KEGG or MetaCyc, so a group may be only a fragment of its pathway.

1. rxn03012 (rxn03012_c), EC 3.5.99.-
   L-2-Amino-6-oxopimelate → H2O + H+ + tetrahydrodipicolinate  (cytosol)

2. UDP-N-acetylmuramoyl-L-alanyl-D-glutamate:(L)-meso-2,6-diaminoheptanedioate gamma-ligase (ADP-forming) (rxn02011_c), EC 6.3.2.13
   ATP + meso-2,6-Diaminopimelate + UDP-N-acetylmuramoyl-L-alanyl-D-glutamate → ADP + Phosphate + H+ + UDP-N-acetylmuramoyl-L-alanyl-D-gamma-glutamyl-meso-2-6-diaminopimelate  (cytosol)

3. UDP-N-acetylmuramoyl-L-alanyl-D-glutamyl-meso-2,6-diaminoheptanedioate:D-alanyl-D-alanine ligase(ADP-forming) (rxn03164_c), EC 6.3.2.10, 6.3.2.15
   ATP + Ala-Ala + UDP-N-acetylmuramoyl-L-alanyl-D-gamma-glutamyl-meso-2-6-diaminopimelate → ADP + Phosphate + H+ + UDP-N-acetylmuramoyl-L-alanyl-D-glutamyl-6-carboxy-L-lysyl-D-alanyl- D-alanine  (cytosol)